One subsystem of Generic genome-scale metabolic model of Homo sapiens (QuantitativeBiology/ai-hackathon-humangem), a genome-scale metabolic model of Homo sapiens: 36 reactions and 22 genes.

1. cytochrome P450 (pregnenolone), EC 1.14.14.19
   H+ + NADPH + O2 + pregnenolone => 17alpha-hydroxypregnenolone + H2O + NADP+  (endoplasmic reticulum)
   Genes: CYP17A1
   MetaNetX MNXR102253

2. cytochrome P450 (17alpha-hydroxypregnenolone), EC 1.14.99.-
   17alpha-hydroxypregnenolone + NADPH + O2 <=> acetate + dehydroepiandrosterone + H2O + NADP+  (endoplasmic reticulum)
   Genes: CYP17A1
   Evidence: PMID 7578007, 10049998, 7578007, 10049998
   MetaNetX MNXR102255

3. dehydroepiandrosterone:NAD+ oxidoreductase, EC 1.1.1.145
   dehydroepiandrosterone + NAD+ => 5-androstene-3,17-dione + H+ + NADH  (endoplasmic reticulum)
   Genes: HSD3B1 or HSD3B2
   Rhea 43932; KEGG R09957; MetaNetX MNXR150714

4. steroid Delta-isomerase (5-androstene-3,17-dione), EC 5.3.3.1
   5-androstene-3,17-dione + H+ + NAD+ => 4-androstene-3,17-dione + NADH  (endoplasmic reticulum)
   Genes: HSD3B1 or HSD3B2
   Evidence: PMID 2243100, 9536209
   MetaNetX MNXR158465

5. testosterone:NADP+ 17-oxidoreductase, EC 1.1.1.62, 1.1.1.64
   4-androstene-3,17-dione + H+ + NADPH => NADP+ + testosterone  (endoplasmic reticulum)
   Genes: HSD17B6 or HSD17B1 or HSD17B3 or HSD17B7 or HSD17B12 or AKR1C3 or HSD17B11
   Evidence: PMID 10049998
   Rhea 14981; KEGG R01838; MetaNetX MNXR145250

6. dihydrotestosterone:NADP+ delta4-oxidoreductase, EC 1.3.1.22
   H+ + NADPH + testosterone => 5-alpha-dihydrotestosterone + NADP+  (endoplasmic reticulum)
   Genes: SRD5A3 or SRD5A1 or SRD5A2
   Evidence: PMID 2339109, 1944596, 9208814, 17986282, 9536209
   Rhea 50820; KEGG R02497; MetaNetX MNXR146460

7. 3beta-hydroxy-Delta(5)-steroid dehydrogenase (5-alpha-dihydrotestosterone), EC 1.1.1.145
   5-alpha-dihydrotestosterone + NADH <=> androstenediol + H+ + NAD+  (endoplasmic reticulum)
   Genes: HSD3B1 or HSD3B2
   Evidence: PMID 11134149, 10487690
   MetaNetX MNXR103793

8. Steryl-Sulfatase, EC 3.1.6.2
   5-alpha-dihydrotestosterone + H+ + sulfate <=> 5alpha-dihydrotestosterone-sulfate + H2O  (endoplasmic reticulum)
   Genes: STS
   Evidence: PMID 11886493
   MetaNetX MNXR162509

9. 5alpha-androstane-3,17-dione:NADP+ delta4-oxidoreductase, EC 1.3.1.22
   4-androstene-3,17-dione + H+ + NADPH <=> 5alpha-androstane-3,17-dione + NADP+  (endoplasmic reticulum)
   Genes: SRD5A3 or SRD5A1 or SRD5A2
   Rhea 50816; KEGG R10242; MetaNetX MNXR104531

10. Androsterone:NAD+ oxidoreductase, EC 1.1.1.209, 1.1.1.213, 1.1.1.50
   5alpha-androstane-3,17-dione + H+ + NADH => androsterone + NAD+  (endoplasmic reticulum)
   Genes: AKR1C2 or AKR1C1 or AKR1C3 or AKR1C4
   Rhea 20381; KEGG R02476; MetaNetX MNXR145254

11. Steryl-Sulfatase, EC 3.1.6.2
   androsterone + H+ + sulfate <=> androsterone sulfate + H2O  (endoplasmic reticulum)
   Genes: STS
   Evidence: PMID 2969800
   MetaNetX MNXR162510

12. Androsterone:NADP+ oxidoreductase, EC 1.1.1.209, 1.1.1.213, 1.1.1.50
   5alpha-androstane-3,17-dione + H+ + NADPH => androsterone + NADP+  (endoplasmic reticulum)
   Genes: AKR1C2 or AKR1C1 or AKR1C3 or AKR1C4
   Rhea 20377; KEGG R02477; MetaNetX MNXR145256

13. steroid sulfatase (androsterone sulfate), EC 3.1.6.2
   androsterone sulfate + H2O <=> androsterone + H+ + sulfate  (cytosol)
   Genes: STS
   Evidence: PMID 2969800
   MetaNetX MNXR162510

14. steroid sulfatase (5-alpha-dihydrotestosterone), EC 3.1.6.2
   5-alpha-dihydrotestosterone + H+ + sulfate <=> 5alpha-dihydrotestosterone-sulfate + H2O  (cytosol)
   Genes: STS
   Evidence: PMID 11886493
   MetaNetX MNXR162509

15. 3Beta-Hydroxy-Delta5-Steroid Dehydrogenase, EC 1.1.1.145
   androstenediol + H+ + NAD+ <=> 5-alpha-dihydrotestosterone + NADH  (mitochondria)
   Genes: HSD3B1 or HSD3B2
   Evidence: PMID 10487690, 11134149
   MetaNetX MNXR103793

16. Steryl-Sulfatase, EC 3.1.6.2
   5-alpha-dihydrotestosterone + H+ + sulfate <=> 5alpha-dihydrotestosterone-sulfate + H2O  (lysosome)
   Genes: STS
   Evidence: PMID 11886493
   MetaNetX MNXR162509

17. Steryl-Sulfatase, EC 3.1.6.2
   androsterone + H+ + sulfate <=> androsterone sulfate + H2O  (lysosome)
   Genes: STS
   Evidence: PMID 2969800
   MetaNetX MNXR162510

18. cytochrome P450 (pregnenolone), EC 1.14.14.19
   H+ + NADPH + O2 + pregnenolone => 17alpha-hydroxypregnenolone + H2O + NADP+  (cytosol)
   Genes: CYP17A1
   Evidence: PMID 10406467
   MetaNetX MNXR102253

19. cytochrome P450 (17alpha-hydroxypregnenolone), EC 1.14.14.32
   17alpha-hydroxypregnenolone + 2 H+ + 2 NADPH + O2 => acetaldehyde + dehydroepiandrosterone + 2 H2O + 2 NADP+  (cytosol)
   Genes: CYP17A1
   Evidence: PMID 10406467, 9536209
   MetaNetX MNXR177935

20. dehydroepiandrosterone:NAD+ oxidoreductase, EC 1.1.1.145
   dehydroepiandrosterone + NAD+ => 5-androstene-3,17-dione + H+ + NADH  (cytosol)
   Genes: HSD3B1 or HSD3B2
   Rhea 43932; KEGG R09957; MetaNetX MNXR150714

21. steroid Delta-isomerase (5-androstene-3,17-dione), EC 5.3.3.1
   5-androstene-3,17-dione + H+ + NAD+ => 4-androstene-3,17-dione + NADH  (cytosol)
   Genes: HSD3B1 or HSD3B2
   Evidence: PMID 2243100, 9536209
   MetaNetX MNXR158465

22. testosterone:NADP+ 17-oxidoreductase, EC 1.1.1.62, 1.1.1.64
   4-androstene-3,17-dione + H+ + NADPH => NADP+ + testosterone  (cytosol)
   Genes: HSD17B6 or HSD17B2 or HSD17B1 or HSD17B3 or HSD17B7 or AKR1C3 or HSD17B11 or HSD17B8
   Evidence: PMID 2197970, 8547185, 8075637, 9536209, 10049998
   Rhea 14981; KEGG R01838; MetaNetX MNXR145250

23. dihydrotestosterone:NADP+ delta4-oxidoreductase, EC 1.3.1.22
   H+ + NADPH + testosterone => 5-alpha-dihydrotestosterone + NADP+  (cytosol)
   Genes: SRD5A3 or SRD5A1 or SRD5A2
   Evidence: PMID 2339109, 1944596, 9208814, 17986282, 9536209
   Rhea 50820; KEGG R02497; MetaNetX MNXR146460

24. 3beta-Hydroxysteroid:NADP+ oxidoreductase, EC 1.1.1.50
   5-alpha-dihydrotestosterone + H+ + NADPH <=> 5alpha-androstane-3alpha,17beta-diol + NADP+  (cytosol)
   Genes: AKR1C4
   Evidence: PMID 11134149, 10487690
   Rhea 42116, 16297; KEGG R04344; MetaNetX MNXR192159

25. 3beta-hydroxy-Delta(5)-steroid dehydrogenase (5-alpha-dihydrotestosterone), EC 1.1.1.145
   5-alpha-dihydrotestosterone + NADH <=> androstenediol + H+ + NAD+  (cytosol)
   Genes: HSD3B1 or HSD3B2
   Evidence: PMID 11134149, 10487690
   MetaNetX MNXR103793

26. 5alpha-androstane-3,17-dione:NADP+ delta4-oxidoreductase, EC 1.3.1.3, 1.3.99.6
   4-androstene-3,17-dione + H+ + NADPH <=> 5alpha-androstane-3,17-dione + NADP+  (cytosol)
   Genes: AKR1D1
   Rhea 50816; KEGG R10242; MetaNetX MNXR104531

27. Androsterone:NAD+ oxidoreductase, EC 1.1.1.209, 1.1.1.213, 1.1.1.50
   5alpha-androstane-3,17-dione + H+ + NADH => androsterone + NAD+  (cytosol)
   Genes: AKR1C2 or AKR1C1 or AKR1C3 or AKR1C4
   Rhea 20381; KEGG R02476; MetaNetX MNXR145254

28. Androsterone:NADP+ oxidoreductase, EC 1.1.1.209, 1.1.1.213, 1.1.1.50
   5alpha-androstane-3,17-dione + H+ + NADPH => androsterone + NADP+  (cytosol)
   Genes: AKR1C2 or AKR1C1 or AKR1C3 or AKR1C4
   Rhea 20377; KEGG R02477; MetaNetX MNXR145256

29. 3'-phosphoadenylylsulfate:alcohol sulfotransferase, EC 2.8.2.4
   dehydroepiandrosterone + PAPS => dehydroepiandrosterone sulfate + H+ + PAP  (cytosol)
   Genes: SULT1E1
   Evidence: PMID 7589785, 10049998
   Rhea 51216; KEGG R03405; MetaNetX MNXR173067

30. cytochrome P450 (17alpha-hydroxypregnenolone), EC 1.14.99.-
   17alpha-hydroxypregnenolone + NADPH + O2 => acetate + dehydroepiandrosterone + H2O + NADP+  (cytosol)
   Genes: CYP17A1
   Evidence: PMID 7578007, 10049998, 7578007, 10049998
   MetaNetX MNXR102255

31. sulfotransferase (17alpha-hydroxypregnenolone), EC 2.8.2.2
   17alpha-hydroxypregnenolone + PAPS => 17alpha-hydroxypregnenolone sulfate + H+ + PAP  (cytosol)
   Genes: SULT2B1
   Evidence: PMID 1606923, 10049998
   MetaNetX MNXR158464

32. steroid sulfatase (17alpha-hydroxypregnenolone sulfate), EC 3.1.6.2
   17alpha-hydroxypregnenolone sulfate + H2O => 17alpha-hydroxypregnenolone + H+ + sulfate  (cytosol)
   Genes: STS
   Evidence: PMID 1606923, 10049998
   MetaNetX MNXR162452

33. 17alpha-Hydroxypregnenolone:NAD+ 3-oxidoreductase, EC 1.1.1.145
   17alpha-hydroxypregnenolone + NAD+ => H+ + NADH + pregn-5-ene-3,20-dione-17-ol  (cytosol)
   Genes: HSD3B1 or HSD3B2
   Evidence: PMID 2243100, 2770297, 1944309, 12832414
   MetaNetX MNXR123730

34. steroid Delta-isomerase (pregn-5-ene-3,20-dione-17-ol), EC 5.3.3.1
   pregn-5-ene-3,20-dione-17-ol => 17alpha-hydroxyprogesterone  (cytosol)
   Genes: HSD3B1 or HSD3B2
   Evidence: PMID 2243100
   MetaNetX MNXR123731

35. 3'-phosphoadenylyl-sulfate:pregnenolone sulfotransferase, EC 2.8.2.2
   PAPS + pregnenolone => H+ + PAP + pregnenolone sulfate  (cytosol)
   Genes: SULT2B1
   Rhea 52356; KEGG R08978; MetaNetX MNXR173008

36. Pregnenolone-sulfate sulfohydrolase, EC 3.1.6.2
   H2O + pregnenolone sulfate => H+ + pregnenolone + sulfate  (cytosol)
   Genes: STS
   Evidence: PMID 10049998, 1606923
   KEGG R08942; MetaNetX MNXR104608

Subsystem: Androgen metabolism